53436.3 (emmamglass/PATHGENN): Transport
Organism: Treponema pallidum subsp. endemicum
36 reactions.
The model file names no subsystems; reactions are grouped by the subsystem or pathway that their identifiers have in BiGG, VMH, KEGG or MetaCyc, so a group may be only a fragment of its pathway.

1. manganese transport in via permease (no H+) (rxn08947_c)
   Mn2+ [extracellular] -> Mn2+ [cytosol]

2. cobalt (Co+2) transport via diffusion (extracellular to periplasm) (rxn08241_c)
   Co2+ [extracellular] -> Co2+ [cytosol]

3. cytosine transport via diffusion (extracellular to periplasm) (rxn08267_c)
   Cytosine [extracellular] -> Cytosine [cytosol]

4. Hypoxanthine transport via diffusion (extracellular to periplasm) (rxn08737_c)
   HYXN [extracellular] -> HYXN [cytosol]

5. L-leucine transport via diffusion (extracellular to periplasm) (rxn08786_c)
   L-Leucine [extracellular] -> L-Leucine [cytosol]

6. L-isoleucine transport via diffusion (extracellular to periplasm) (rxn08747_c)
   L-Isoleucine [extracellular] -> L-Isoleucine [cytosol]

7. L-threonine transport via diffusion (extracellular to periplasm) (rxn09307_c)
   L-Threonine [extracellular] -> L-Threonine [cytosol]

8. Folate Transport (Plasma Membrane) (rxn29888_c)
   Folate [extracellular] -> Folate [cytosol]

9. Pantothenate transport via diffusion (extracellular to periplasm) (rxn09166_c)
   PAN [extracellular] -> PAN [cytosol]

10. L-methionine transport via diffusion (extracellular to periplasm) (rxn08920_c)
   L-Methionine [extracellular] -> L-Methionine [cytosol]

11. Riboflavin permease (rxn05224_c)
   Riboflavin [extracellular] -> Riboflavin [cytosol]

12. chloride (Cl-1) transport via diffusion (extracellular to periplasm) (rxn08234_c)
   Cl- [extracellular] -> Cl- [cytosol]

13. Alanine-Sodium Symporter (rxn05215_c)
   Na+ [extracellular] + L-Alanine [extracellular] -> Na+ [cytosol] + L-Alanine [cytosol]

14. Vitamin B6 Transport (Plasma Membrane) (rxn13097_c)
   Pyridoxol [extracellular] -> Pyridoxol [cytosol]

15. L-histidine transport via diffusion (extracellular to periplasm) (rxn08721_c)
   L-Histidine [extracellular] -> L-Histidine [cytosol]

16. L-arginine transport via diffusion (extracellular to periplasm) (rxn08155_c)
   L-Arginine [extracellular] -> L-Arginine [cytosol]

17. Heterodisulphide reductase (rxn10557_c)
   heterodisulfide [extracellular] + methanophenazine (reduced) [extracellular] -> methanophenazine (oxidized) [cytosol] + 2.22045e-16 H+ [cytosol] + CoM [cytosol] + HTP [cytosol]

18. TRANS-RXN0-240.cp (rxn29122_c)
   BIOT [extracellular] -> BIOT [cytosol]

19. L-tyrosine transport via diffusion (extracellular to periplasm) (rxn09339_c)
   L-Tyrosine [extracellular] -> L-Tyrosine [cytosol]

20. magnesium transport in/out via permease (no H+) (rxn05616_c), EC 1.A.35.-.-
   Mg [extracellular] -> Mg [cytosol]

21. L-serine transport via diffusion (extracellular to periplasm) (rxn09248_c)
   L-Serine [extracellular] -> L-Serine [cytosol]

22. Trans-Rxnbwi-115362.Ce.Maizeexp.Val_Val (rxn05245_c)
   L-Valine [extracellular] -> L-Valine [cytosol]

23. calcium (Ca+2) transport via diffusion (extracellular to periplasm) (rxn08186_c)
   Ca2+ [extracellular] -> Ca2+ [cytosol]

24. L-cysteine transport via diffusion (extracellular to periplasm) (rxn08284_c)
   L-Cysteine [extracellular] -> L-Cysteine [cytosol]

25. L-lysine transport via diffusion (extracellular to periplasm) (rxn08856_c)
   L-Lysine [extracellular] -> L-Lysine [cytosol]

26. tryptophan uptake (rxn05222_c)
   L-Tryptophan [extracellular] -> L-Tryptophan [cytosol]

27. Nicotinamide Transport (rxn10867_c)
   Nicotinamide [extracellular] -> Nicotinamide [cytosol]

28. Potassium uptake (rxn05206_c), EC 1.A.1.-.-
   K+ [extracellular] -> K+ [cytosol]

29. phosphate transport via diffusion (extracellular to periplasm) (rxn09121_c)
   Phosphate [extracellular] -> Phosphate [cytosol]

30. Trans-Rxnbwi-115362.Ce.Maizeexp.Gly_Gly (rxn05218_c)
   Glycine [extracellular] -> Glycine [cytosol]

31. Trans-Rxnbwi-115362.Ce.Maizeexp.Asn_Asn (rxn05220_c)
   L-Asparagine [extracellular] -> L-Asparagine [cytosol]

32. - (rxn32502_c)
   L-Glutamate [extracellular] + L-Proline [extracellular] -> L-Glutamate [cytosol] + L-Proline [cytosol]

33. L-phenylalanine transport via diffusion (extracellular to periplasm) (rxn09118_c)
   L-Phenylalanine [extracellular] -> L-Phenylalanine [cytosol]

34. L-glutamine transport via diffusion (extracellular to periplasm) (rxn08625_c)
   L-Glutamine [extracellular] -> L-Glutamine [cytosol]

35. aspartate-glutamate peroxisomal shuttle (rxn09865_c)
   L-Glutamate [extracellular] + L-Aspartate [extracellular] -> L-Glutamate [cytosol] + L-Aspartate [cytosol]

36. glucose transport via diffusion (extracellular to periplasm) (rxn08617_c)
   D-Glucose [extracellular] -> D-Glucose [cytosol]